One subsystem of KBase model GCF_000063585.1, a genome-scale metabolic model of Clostridium botulinum A str. ATCC 3502: 6 reactions and 12 genes.
The model file names no subsystems; reactions are grouped by the subsystem or pathway that their identifiers have in BiGG, VMH, KEGG or MetaCyc, so a group may be only a fragment of its pathway.

1. (R)-Lactate:ferricytochrome-c 2-oxidoreductase, EC 1.1.2.4
   2 Cytochrome c3+ + D-Lactate <=> Pyruvate + 2 H+ + 2 Cytochrome c2+  (cytosol)
   Genes: CBO_RS16240 and CBO_RS16235

2. (R)-Lactate:NAD+ oxidoreductase, EC 1.1.1.28
   NAD + D-Lactate <=> NADH + Pyruvate + H+  (cytosol)
   Genes: CBO_RS16240 and CBO_RS16235

3. (S)-Lactate:ferricytochrome-c 2-oxidoreductase, EC 1.1.2.3
   2 Cytochrome c3+ + L-Lactate <=> Pyruvate + 2 H+ + 2 Cytochrome c2+  (cytosol)
   Genes: CBO_RS07540

4. ATP:pyruvate,phosphate phosphotransferase, EC 2.7.9.1
   ATP + Phosphate + Pyruvate <=> PPi + AMP + Phosphoenolpyruvate + 2 H+  (cytosol)
   Genes: ppdK

5. Acetyl-CoA:formate C-acetyltransferase, EC 2.3.1.54
   Acetyl-CoA + Formate <=> CoA + Pyruvate  (cytosol)
   Genes: (hypD and pflB and cutC) or (cutD and CBO_RS15645 and pflA)

6. (S)-Malate:NADP+ oxidoreductase(oxaloacetate-decarboxylating), EC 1.1.1.40
   NADP + L-Malate => NADPH + CO2 + Pyruvate  (cytosol)
   Genes: CBO_RS01405 and CBO_RS01225

Subsystem: Pyruvate metabolism